Fatty acid biosynthesis in Ligilactobacillus salivarius
Subsystem of Lactobacillus salivarius strain KLA003 (Tjmoutinho/Lactobacillus), a genome-scale metabolic model of Ligilactobacillus salivarius. It holds 18 reactions and 5 genes.
The model file names no subsystems; reactions are grouped by the subsystem or pathway that their identifiers have in BiGG, VMH, KEGG or MetaCyc, so a group may be only a fragment of its pathway.

- NADH + 2 H+ + (2E)-Dodecenoyl-[acp] -> NAD + Dodecanoyl-ACP in the cytosol. Dodecanoyl-[acyl-carrier protein]:malonyl-CoA C-acyltransferase(decarboxylating, oxoacyl- and enoyl-reducing) (EC 1.3.1.9, 2.3.1.86), encoded by 1624__SBML_DOTSSBML_DOT__peg_._861.
- Dodecanoyl-ACP + Malonyl-acyl-carrierprotein- -> CO2 + 3-oxotetradecanoyl-acp + ACP in the cytosol. dodecanoyl-[acyl-carrier-protein]:malonyl-[acyl-carrier-protein] C-acyltransferase (decarboxylating) (EC 2.3.1.179, 2.3.1.180, 2.3.1.41), encoded by (1624__SBML_DOTSSBML_DOT__peg_._1675 or 1624__SBML_DOTSSBML_DOT__peg_._851) and 1624__SBML_DOTSSBML_DOT__peg_._855.
- CoA + H+ + hexadecanoyl-acp <-> Palmitoyl-CoA + ACP in the cytosol. [Acyl-carrier-protein] acetyltransferase, encoded by 1624__SBML_DOTSSBML_DOT__peg_._853.
- H+ + Malonyl-CoA + ACP <-> CoA + Malonyl-acyl-carrierprotein- in the cytosol. Malonyl-CoA:[acyl-carrier-protein] S-malonyltransferase (EC 2.3.1.39, 2.3.1.85, 2.3.1.86), encoded by 1624__SBML_DOTSSBML_DOT__peg_._853.
- Butyryl-ACP + Malonyl-acyl-carrierprotein- -> CO2 + 3-Oxohexanoyl-[acp] + ACP in the cytosol. butyryl-[acyl-carrier protein]:malonyl-[acyl-carrier-protein] C-acyltransferase (decarboxylating) (EC 2.3.1.179, 2.3.1.180, 2.3.1.41), encoded by (1624__SBML_DOTSSBML_DOT__peg_._1675 or 1624__SBML_DOTSSBML_DOT__peg_._851) and 1624__SBML_DOTSSBML_DOT__peg_._855.
- Acetyl-CoA + ACP <-> CoA + Acetyl-ACP in the cytosol. acetyl-CoA:[acyl-carrier-protein] S-acetyltransferase (EC 2.3.1.179, 2.3.1.180, 2.3.1.38), encoded by (1624__SBML_DOTSSBML_DOT__peg_._1675 or 1624__SBML_DOTSSBML_DOT__peg_._851) and 1624__SBML_DOTSSBML_DOT__peg_._855.
- Malonyl-acyl-carrierprotein- + Acetyl-ACP -> CO2 + Acetoacetyl-ACP + ACP in the cytosol. Acyl-[acyl-carrier-protein]:malonyl-[acyl-carrier-protein] C-acyltransferase (decarboxylating) (EC 2.3.1.179, 2.3.1.180, 2.3.1.41), encoded by (1624__SBML_DOTSSBML_DOT__peg_._1675 or 1624__SBML_DOTSSBML_DOT__peg_._851) and 1624__SBML_DOTSSBML_DOT__peg_._855.
- H+ + Hexanoyl-ACP + Malonyl-acyl-carrierprotein- -> CO2 + 3-oxooctanoyl-acp + ACP in the cytosol. hexanoyl-[acyl-carrier protein]:malonyl-[acyl-carrier-protein] C-acyltransferase (decarboxylating) (EC 2.3.1.179, 2.3.1.180, 2.3.1.41), encoded by (1624__SBML_DOTSSBML_DOT__peg_._1675 or 1624__SBML_DOTSSBML_DOT__peg_._851) and 1624__SBML_DOTSSBML_DOT__peg_._855.
- Decanoyl-ACP + Malonyl-acyl-carrierprotein- -> CO2 + 3-oxododecanoyl-acp + ACP in the cytosol. Decanoyl-[acyl-carrier protein]:malonyl-[acyl-carrier-protein] C-acyltransferase (decarboxylating) (EC 2.3.1.179, 2.3.1.180, 2.3.1.41), encoded by (1624__SBML_DOTSSBML_DOT__peg_._1675 or 1624__SBML_DOTSSBML_DOT__peg_._851) and 1624__SBML_DOTSSBML_DOT__peg_._855.
- Myristoyl-ACP + Malonyl-acyl-carrierprotein- -> CO2 + 3-oxohexadecanoyl-acp + ACP in the cytosol. Tetradecanoyl-[acyl-carrier protein]:malonyl-[acyl-carrier-protein] C-acyltransferase (decarboxylating) (EC 2.3.1.179, 2.3.1.180, 2.3.1.41), encoded by (1624__SBML_DOTSSBML_DOT__peg_._1675 or 1624__SBML_DOTSSBML_DOT__peg_._851) and 1624__SBML_DOTSSBML_DOT__peg_._855.
- Octanoyl-ACP + Malonyl-acyl-carrierprotein- -> CO2 + 3-oxodecanoyl-acp + ACP in the cytosol. Octanoyl-[acyl-carrier protein]:malonyl-[acyl-carrier-protein] C-acyltransferase (decarboxylating) (EC 2.3.1.179, 2.3.1.180, 2.3.1.41), encoded by (1624__SBML_DOTSSBML_DOT__peg_._1675 or 1624__SBML_DOTSSBML_DOT__peg_._851) and 1624__SBML_DOTSSBML_DOT__peg_._855.
- NADH + 2 H+ + (2E)-Decenoyl-[acp] -> NAD + Decanoyl-ACP in the cytosol. Decanoyl-[acyl-carrier protein]:malonyl-CoA C-acyltransferase(decarboxylating, oxoacyl- and enoyl-reducing) (EC 1.3.1.9, 2.3.1.86), encoded by 1624__SBML_DOTSSBML_DOT__peg_._861.
- NADH + 2 H+ + But-2-enoyl-[acyl-carrier protein] -> NAD + Butyryl-ACP in the cytosol. Butyryl-[acyl-carrier protein]:malonyl-CoA C-acyltransferase(decarboxylating, oxoacyl- and enoyl-reducing) (EC 1.3.1.9, 2.3.1.86), encoded by 1624__SBML_DOTSSBML_DOT__peg_._861.
- NADH + H+ + (2E)-Octadecenoyl-[acp] <-> NAD + Stearoyl-[acyl-carrier protein] in the cytosol. rxn07579 (EC 1.3.1.-, 1.3.1.9), encoded by 1624__SBML_DOTSSBML_DOT__peg_._861.
- NADH + H+ + (2E)-Octenoyl-[acp] -> NAD + Octanoyl-ACP in the cytosol. Octanoyl-[acyl-carrier protein]:malonyl-CoA C-acyltransferase(decarboxylating, oxoacyl- and enoyl-reducing) (EC 1.3.1.9, 2.3.1.86), encoded by 1624__SBML_DOTSSBML_DOT__peg_._861.
- NADH + H+ + (2E)-Hexadecenoyl-[acp] -> NAD + hexadecanoyl-acp in the cytosol. Hexadecanoyl-[acyl-carrier protein]:malonyl-CoA C-acyltransferase(decarboxylating, oxoacyl- and enoyl-reducing) (EC 1.3.1.9, 2.3.1.86), encoded by 1624__SBML_DOTSSBML_DOT__peg_._861.
- NADH + 2 H+ + (2E)-Tetradecenoyl-[acp] -> NAD + Myristoyl-ACP in the cytosol. Tetradecanoyl-[acyl-carrier protein]:malonyl-CoA C-acyltransferase(decarboxylating, oxoacyl- and enoyl-reducing) (EC 1.3.1.9, 2.3.1.86), encoded by 1624__SBML_DOTSSBML_DOT__peg_._861.
- NADH + H+ + (2E)-Hexenoyl-[acp] -> NAD + Hexanoyl-ACP in the cytosol. Hexanoyl-[acyl-carrier protein]:malonyl-CoA C-acyltransferase(decarboxylating, oxoacyl- and enoyl-reducing) (EC 1.3.1.9, 2.3.1.86), encoded by 1624__SBML_DOTSSBML_DOT__peg_._861.

Genes: 1624__SBML_DOTSSBML_DOT__peg_._1675, 1624__SBML_DOTSSBML_DOT__peg_._851, 1624__SBML_DOTSSBML_DOT__peg_._855, 1624__SBML_DOTSSBML_DOT__peg_._861, 1624__SBML_DOTSSBML_DOT__peg_._853